# Metabolic pathways - Paenibacillus sp. S02 (part 5 of 6)
KEGG pathway pasz01100
Organism: Paenibacillus sp. S02 (Prokaryotes > Bacteria > Bacilli > Paenibacillus)
The steps and any description are KEGG's general ones. This genome's genes are matched to them by orthology.
Only part of this genome's gene assignments is listed here.

[Further reactions]
Guanosine 3',5'-bis(diphosphate) <=> GDP. Guanosine 3',5'-bis(diphosphate) + H2O <=> GDP + Diphosphate (R00336, EC 3.1.7.2). Catalysed by GTP diphosphokinase / guanosine-3',5'-bis(diphosphate) 3'-diphosphatase: relA.
GDP <=> GTP. GTP + Pyruvate <=> GDP + Phosphoenolpyruvate (R00430, EC 2.7.1.40). Catalysed by pyruvate kinase: pyk_1, pyk_2.
Guanine <=> GMP. GMP + Diphosphate <=> Guanine + 5-Phospho-alpha-D-ribose 1-diphosphate (R01229, EC 2.4.2.22, 2.4.2.8). Catalysed by hypoxanthine phosphoribosyltransferase: hpt (KAI36_00057); xanthine phosphoribosyltransferase: xpt_1 (KAI36_01860), xpt_2 (KAI36_05246).
Xanthine <=> Xanthosine 5'-phosphate. Xanthosine 5'-phosphate + Diphosphate <=> Xanthine + 5-Phospho-alpha-D-ribose 1-diphosphate (R02142, EC 2.4.2.22, 2.4.2.8). Catalysed by hypoxanthine phosphoribosyltransferase: hpt; xanthine phosphoribosyltransferase: xpt_1, xpt_2.
Xanthosine <=> Xanthine. Xanthosine + Orthophosphate <=> Xanthine + alpha-D-Ribose 1-phosphate (R02297, EC 2.4.2.1). Catalysed by purine-nucleoside phosphorylase: deoD; purine/pyrimidine-nucleoside phosphorylase: ppnP.
dGTP <=> dGMP. dGTP + H2O <=> dGMP + Diphosphate (R01855, EC 3.6.1.-). Catalysed by XTP/dITP diphosphohydrolase: rdgB (KAI36_04177).
Deoxyguanosine <=> dGMP. ATP + Deoxyguanosine <=> ADP + dGMP (R01967, EC 2.7.1.113). Catalysed by deoxyguanosine kinase: dgk (KAI36_00904).
Deoxyguanosine <=> Guanine. Deoxyguanosine + Orthophosphate <=> Guanine + 2-Deoxy-D-ribose 1-phosphate (R01969, EC 2.4.2.1). Catalysed by purine-nucleoside phosphorylase: deoD.
GTP <=> dGTP. GTP + Formate <=> dGTP + CO2 + H2O (R11633, EC 1.1.98.6). Catalysed by ribonucleoside-triphosphate reductase (formate): nrdD (KAI36_05040).
Dihydrofolate <=> Folate. Dihydrofolate + NAD+ <=> Folate + NADH + H+ (R02235, EC 1.5.1.3). Catalysed by dihydrofolate reductase: dfrA.
Folate <=> Tetrahydrofolate. Tetrahydrofolate + 2 NAD+ <=> Folate + 2 NADH + 2 H+ (R00937, EC 1.5.1.3). Catalysed by dihydrofolate reductase: dfrA.
Tetrahydrofolate <=> 10-Formyltetrahydrofolate. 10-Formyltetrahydrofolate + H2O <=> Formate + Tetrahydrofolate (R00944, EC 3.5.1.10). Catalysed by formyltetrahydrofolate deformylase: purU (KAI36_01365).
Tetrahydrofolate <=> 10-Formyltetrahydrofolate. L-Methionyl-tRNA + 10-Formyltetrahydrofolate <=> Tetrahydrofolate + N-Formylmethionyl-tRNA (R03940, EC 2.1.2.9). Catalysed by methionyl-tRNA formyltransferase: fmt (KAI36_03265).
Tetrahydrofolate <=> 5,10-Methenyltetrahydrofolate. 5'-Phosphoribosylglycinamide + 5,10-Methenyltetrahydrofolate + H2O <=> 5'-Phosphoribosyl-N-formylglycinamide + Tetrahydrofolate (R04326, EC 2.1.2.2). Catalysed by phosphoribosylglycinamide formyltransferase 1: purN.
Folate <=> Tetrahydrofolate. Tetrahydrofolate + 2 NADP+ <=> Folate + 2 NADPH + 2 H+ (R00940, EC 1.5.1.3). Catalysed by dihydrofolate reductase: dfrA.
Dihydrofolate <=> Folate. Dihydrofolate + NADP+ <=> Folate + NADPH + H+ (R02236, EC 1.5.1.3). Catalysed by dihydrofolate reductase: dfrA.
Thiosulfate <=> Sulfite. Thiosulfate + Cyanide ion <=> Sulfite + Thiocyanate (R01931, EC 2.8.1.1). Catalysed by thiosulfate/3-mercaptopyruvate sulfurtransferase: sseB.
Adenosine <=> Adenine. Adenosine + Orthophosphate <=> Adenine + alpha-D-Ribose 1-phosphate (R01561, EC 2.4.2.1). Catalysed by purine-nucleoside phosphorylase: deoD; purine/pyrimidine-nucleoside phosphorylase: ppnP.
AMP <=> Adenine. AMP + Diphosphate <=> Adenine + 5-Phospho-alpha-D-ribose 1-diphosphate (R00190, EC 2.4.2.7). Catalysed by adenine phosphoribosyltransferase: apt (KAI36_04046).
dATP <=> dADP. dATP + Pyruvate <=> dADP + Phosphoenolpyruvate (R01138, EC 2.7.1.40). Catalysed by pyruvate kinase: pyk_1, pyk_2.
Deoxyadenosine <=> Adenine. Deoxyadenosine + Orthophosphate <=> Adenine + 2-Deoxy-D-ribose 1-phosphate (R02557, EC 2.4.2.1). Catalysed by purine-nucleoside phosphorylase: deoD.
dAMP <=> Deoxyadenosine. ATP + Deoxyadenosine <=> ADP + dAMP (R02089, EC 2.7.1.76). Catalysed by deoxyadenosine/deoxycytidine kinase: dck (KAI36_00905).
ATP <=> dATP. ATP + Formate <=> dATP + CO2 + H2O (R11634, EC 1.1.98.6). Catalysed by ribonucleoside-triphosphate reductase (formate): nrdD.
Cob(I)yrinate a,c diamide <=> Adenosyl cobyrinate a,c diamide. Cob(I)yrinate a,c diamide + ATP <=> Adenosyl cobyrinate a,c diamide + Triphosphate (R05220, EC 2.5.1.17). Catalysed by cob(I)alamin adenosyltransferase: yvqK.
1-(5'-Phosphoribosyl)-5-amino-4-imidazolecarboxamide <=> 5-Amino-4-imidazolecarboxyamide. 1-(5'-Phosphoribosyl)-5-amino-4-imidazolecarboxamide + Diphosphate <=> 5-Amino-4-imidazolecarboxyamide + 5-Phospho-alpha-D-ribose 1-diphosphate (R04378, EC 2.4.2.7). Catalysed by adenine phosphoribosyltransferase: apt.
Hypoxanthine <=> Adenine. Adenine + H2O <=> Hypoxanthine + Ammonia (R01244, EC 3.5.4.2). Catalysed by adenine deaminase: ade_1 (KAI36_01926), ade_3 (KAI36_05053).
Hypoxanthine <=> Deoxyinosine. Deoxyinosine + Orthophosphate <=> Hypoxanthine + 2-Deoxy-D-ribose 1-phosphate (R02748, EC 2.4.2.1). Catalysed by purine-nucleoside phosphorylase: deoD.
IMP <=> Hypoxanthine. IMP + Diphosphate <=> Hypoxanthine + 5-Phospho-alpha-D-ribose 1-diphosphate (R01132, EC 2.4.2.8). Catalysed by hypoxanthine phosphoribosyltransferase: hpt.
Dimethylallyl diphosphate <=> tRNA containing 6-isopentenyladenosine. Dimethylallyl diphosphate + tRNA adenine <=> Diphosphate + tRNA containing 6-isopentenyladenosine (R01122, EC 2.5.1.75). Catalysed by tRNA dimethylallyltransferase: miaA (KAI36_02958).
3-Methyl-2-oxobutanoic acid <=> [Dihydrolipoyllysine-residue (2-methylpropanoyl)transferase] S-(2-methylpropanoyl)dihydrolipoyllysine. 3-Methyl-2-oxobutanoic acid + Enzyme N6-(lipoyl)lysine <=> [Dihydrolipoyllysine-residue (2-methylpropanoyl)transferase] S-(2-methylpropanoyl)dihydrolipoyllysine + CO2 (R01701, EC 1.2.4.4). Catalysed by 2-oxoisovalerate dehydrogenase E1 component subunit alpha: bfmBAA; 2-oxoisovalerate dehydrogenase E1 component subunit beta: bfmBAB.
2-Oxobutanoate <=> Propanoyl-CoA. 2 Oxidized ferredoxin + 2-Oxobutanoate + CoA <=> 2 Reduced ferredoxin + Propanoyl-CoA + CO2 + 2 H+ (R01199, EC 1.2.7.1). Catalysed by pyruvate ferredoxin oxidoreductase gamma subunit: ndhI.
2-Oxobutanoate <=> Propanoyl-CoA. 2-Oxobutanoate + CoA <=> Propanoyl-CoA + Formate (R06987, EC 2.3.1.54). Catalysed by formate C-acetyltransferase: pflB.
2-Oxobutanoate <=> 2-(alpha-Hydroxypropyl)thiamine diphosphate. 2-Oxobutanoate + Thiamin diphosphate <=> 2-(alpha-Hydroxypropyl)thiamine diphosphate + CO2 (R10996, EC 1.2.4.4). Catalysed by 2-oxoisovalerate dehydrogenase E1 component subunit alpha: bfmBAA; 2-oxoisovalerate dehydrogenase E1 component subunit beta: bfmBAB.
2-(alpha-Hydroxypropyl)thiamine diphosphate <=> Enzyme N6-(S-propyldihydrolipoyl)lysine. 2-(alpha-Hydroxypropyl)thiamine diphosphate + Enzyme N6-(lipoyl)lysine <=> Enzyme N6-(S-propyldihydrolipoyl)lysine + Thiamin diphosphate (R10997, EC 1.2.4.4). Catalysed by 2-oxoisovalerate dehydrogenase E1 component subunit alpha: bfmBAA; 2-oxoisovalerate dehydrogenase E1 component subunit beta: bfmBAB.
(S)-3-Methyl-2-oxopentanoic acid <=> [Dihydrolipoyllysine-residue (2-methylpropanoyl)transferase] S-(2-methylbutanoyl)dihydrolipoyllysine. (S)-3-Methyl-2-oxopentanoic acid + Enzyme N6-(lipoyl)lysine <=> [Dihydrolipoyllysine-residue (2-methylpropanoyl)transferase] S-(2-methylbutanoyl)dihydrolipoyllysine + CO2 (R04225, EC 1.2.4.4). Catalysed by 2-oxoisovalerate dehydrogenase E1 component subunit alpha: bfmBAA; 2-oxoisovalerate dehydrogenase E1 component subunit beta: bfmBAB.
(S)-2-Methylbutanoyl-CoA <=> [Dihydrolipoyllysine-residue (2-methylpropanoyl)transferase] S-(2-methylbutanoyl)dihydrolipoyllysine. (S)-2-Methylbutanoyl-CoA + Enzyme N6-(dihydrolipoyl)lysine <=> CoA + [Dihydrolipoyllysine-residue (2-methylpropanoyl)transferase] S-(2-methylbutanoyl)dihydrolipoyllysine (R03174, EC 2.3.1.168). Catalysed by 2-oxoisovalerate dehydrogenase E2 component (dihydrolipoyl transacylase): odhB_2.
D-Fructose <=> D-Fructose 6-phosphate. ATP + D-Fructose <=> ADP + D-Fructose 6-phosphate (R00760, EC 2.7.1.4). Catalysed by fructokinase: gmuE (KAI36_01506), scrK_1 (KAI36_01591).
D-Fructose 1-phosphate <=> Glycerone phosphate. D-Fructose 1-phosphate <=> Glycerone phosphate + D-Glyceraldehyde (R02568, EC 4.1.2.13). Catalysed by fructose-bisphosphate aldolase, class II: fba.
D-Fructose 1-phosphate <=> D-Fructose 1,6-bisphosphate. ATP + D-Fructose 1-phosphate <=> ADP + D-Fructose 1,6-bisphosphate (R13203, EC 2.7.1.56). Catalysed by 1-phosphofructokinase: lacC_1 (KAI36_01738).
D-Mannose <=> D-Mannose 6-phosphate. Protein N(pi)-phospho-L-histidine + D-Mannose <=> Protein histidine + D-Mannose 6-phosphate (R02630, EC 2.7.1.191). Catalysed by mannose PTS system EIIA component: manX_1 (KAI36_01576), manX_3 (KAI36_01580); mannose PTS system EIIAB component: manX_4 (KAI36_01581); mannose PTS system EIIC component: sorA_1 (KAI36_01578), sorA_2 (KAI36_01582); mannose PTS system EIID component: manZ_1 (KAI36_01579); mannose PTS system EIIBCA component: manP_2 (KAI36_05314).
D-Fructose <=> D-Fructose 1-phosphate. Protein N(pi)-phospho-L-histidine + D-Fructose <=> Protein histidine + D-Fructose 1-phosphate (R03232, EC 2.7.1.202). Catalysed by fructose PTS system EIIA component: manP_1 (KAI36_00229); fructose PTS system EIIB component: fruA_1 (KAI36_00230).
alpha-D-Glucose <=> beta-D-Glucose (R01602, EC 5.1.3.3). Catalysed by aldose 1-epimerase: galM_1, galM_2.
beta-D-Glucose <=> beta-D-Glucose 6-phosphate. ATP + beta-D-Glucose <=> ADP + beta-D-Glucose 6-phosphate (R01600, EC 2.7.1.2). Catalysed by glucokinase: glcK_1, glcK_2, glcK_3.
alpha-D-Glucose 6-phosphate <=> alpha-D-Glucose. Protein N(pi)-phospho-L-histidine + D-Glucose <=> Protein histidine + alpha-D-Glucose 6-phosphate (R02738, EC 2.7.1.199). Catalysed by glucose PTS system EIICBA or EIICB component: gamP (KAI36_03307), ptsG_2 (KAI36_03990).
CTP <=> CMP. CTP + H2O <=> CMP + Diphosphate (R00515, EC 3.6.1.-). Catalysed by nucleoside triphosphate pyrophosphatase: maf (KAI36_04097).
Cytidine <=> Uridine. Cytidine + H2O <=> Uridine + Ammonia (R01878, EC 3.5.4.5). Catalysed by cytidine deaminase: cdd (KAI36_04622).
Cytidine <=> Cytosine. Cytidine + Orthophosphate <=> Cytosine + alpha-D-Ribose 1-phosphate (R02296, EC 2.4.2.2). Catalysed by pyrimidine-nucleoside phosphorylase: pdp; purine/pyrimidine-nucleoside phosphorylase: ppnP.
CMP <=> Cytidine. ATP + Cytidine <=> ADP + CMP (R00513, EC 2.7.1.48). Catalysed by uridine kinase: udk (KAI36_00245).
CMP <=> Cytidine. UTP + Cytidine <=> UDP + CMP (R00516). Catalysed by uridine kinase: udk.
CMP <=> Cytidine. GTP + Cytidine <=> GDP + CMP (R00517, EC 2.7.1.48). Catalysed by uridine kinase: udk.
CMP <=> Cytidine. dATP + Cytidine <=> dADP + CMP (R01548). Catalysed by uridine kinase: udk.
CMP <=> Cytidine. dGTP + Cytidine <=> dGDP + CMP (R02091). Catalysed by uridine kinase: udk.
CMP <=> Cytidine. dCTP + Cytidine <=> dCDP + CMP (R02371). Catalysed by uridine kinase: udk.
CMP <=> Cytidine. dUTP + Cytidine <=> dUDP + CMP (R02372). Catalysed by uridine kinase: udk.
CDP <=> CMP. ATP + CMP <=> ADP + CDP (R00512, EC 2.7.4.25). Catalysed by CMP/dCMP kinase: cmk (KAI36_03121).
dUDP <=> dUMP. ATP + dUMP <=> ADP + dUDP (R02098, EC 2.7.4.9). Catalysed by dTMP kinase: tmk.
dUTP <=> UTP. UTP + Formate <=> dUTP + CO2 + H2O (R11635, EC 1.1.98.6). Catalysed by ribonucleoside-triphosphate reductase (formate): nrdD.
CTP <=> dCTP. CTP + Formate <=> dCTP + CO2 + H2O (R11636, EC 1.1.98.6). Catalysed by ribonucleoside-triphosphate reductase (formate): nrdD.
L-Serine <=> 5,10-Methylenetetrahydromethanopterin. L-Serine + 5,6,7,8-Tetrahydromethanopterin <=> 5,10-Methylenetetrahydromethanopterin + Glycine + H2O (R09099, EC 2.1.2.1). Catalysed by glycine hydroxymethyltransferase: glyA.
Uroporphyrinogen I <=> Coproporphyrinogen I. Uroporphyrinogen I <=> Coproporphyrinogen I + 4 CO2 (R04972, EC 4.1.1.37). Catalysed by uroporphyrinogen decarboxylase: hemE.
Heme <=> Heme O. Heme + H2O + trans,trans-Farnesyl diphosphate <=> Heme O + Diphosphate (R07411, EC 2.5.1.141). Catalysed by heme o synthase: ctaB1 (KAI36_04361).
Hydroxyproline <=> L-1-Pyrroline-3-hydroxy-5-carboxylate. Hydroxyproline + NAD+ <=> L-1-Pyrroline-3-hydroxy-5-carboxylate + NADH + H+ (R03291, EC 1.5.1.2). Catalysed by pyrroline-5-carboxylate reductase: proC_1.
Hydroxyproline <=> L-1-Pyrroline-3-hydroxy-5-carboxylate. Hydroxyproline + NADP+ <=> L-1-Pyrroline-3-hydroxy-5-carboxylate + NADPH + H+ (R03293, EC 1.5.1.2). Catalysed by pyrroline-5-carboxylate reductase: proC_1.
alpha-D-Ribose 1-phosphate <=> D-Ribose 5-phosphate (R01057, EC 5.4.2.2, 5.4.2.7). Catalysed by phosphoglucomutase: pgcA; phosphopentomutase: deoB (KAI36_04620).
UMP <=> UTP. UTP + H2O <=> UMP + Diphosphate (R00662, EC 3.6.1.-). Catalysed by nucleoside triphosphate pyrophosphatase: maf.
UMP <=> Uracil. UMP + Diphosphate <=> Uracil + 5-Phospho-alpha-D-ribose 1-diphosphate (R00966, EC 2.4.2.9). Catalysed by uracil phosphoribosyltransferase: upp (KAI36_04928); pyrimidine operon attenuation protein / uracil phosphoribosyltransferase: pyrR (KAI36_03515).
UMP <=> Uridine. UTP + Uridine <=> UDP + UMP (R00967). Catalysed by uridine kinase: udk.
UMP <=> Uridine. GTP + Uridine <=> GDP + UMP (R00968, EC 2.7.1.48). Catalysed by uridine kinase: udk.
UMP <=> Uridine. ITP + Uridine <=> IDP + UMP (R00970). Catalysed by uridine kinase: udk.
UMP <=> Uridine. dGTP + Uridine <=> dGDP + UMP (R01880). Catalysed by uridine kinase: udk.
UMP <=> Uridine. dTTP + Uridine <=> dTDP + UMP (R02097). Catalysed by uridine kinase: udk.
UMP <=> Uridine. dCTP + Uridine <=> dCDP + UMP (R02327). Catalysed by uridine kinase: udk.
UMP <=> Uridine. dUTP + Uridine <=> dUDP + UMP (R02332). Catalysed by uridine kinase: udk.
Inositol 1-phosphate <=> myo-Inositol. Inositol 1-phosphate + H2O <=> myo-Inositol + Orthophosphate (R01185, EC 3.1.3.25). Catalysed by myo-inositol-1(or 4)-monophosphatase: suhB.
Menaquinone <=> Menaquinol. Menaquinone + H+ + NADH <=> Menaquinol + NAD+ (R02964, EC 1.6.5.2). Catalysed by NAD(P)H dehydrogenase (quinone): KAI36_00206, azoR_1 (KAI36_00692), azoR_2 (KAI36_01968), azoR_3 (KAI36_03906); NAD(P)H dehydrogenase (quinone): pnpB (KAI36_04549); NAD(P)H dehydrogenase (quinone): qorB_1 (KAI36_05302), qorB_2 (KAI36_05310), KAI36_05350.
Links Ubiquinol and Ubiquinone. 2 Ubiquinol + Oxygen + 4 H+ <=> 2 Ubiquinone + 2 H2O + 4 H+ (R11325, EC 7.1.1.7). Catalysed by cytochrome bd ubiquinol oxidase subunit I: ythA (KAI36_04528), cydA (KAI36_04571).
L-Homocysteine <=> Hydrogen sulfide. L-Homocysteine + H2O <=> Hydrogen sulfide + Ammonia + 2-Oxobutanoate (R01283, EC 4.4.1.2). Catalysed by cystathionine gamma-lyase / homocysteine desulfhydrase: mccB.
L-Homocysteine <=> L-Methionine. S-Methyl-L-methionine + L-Homocysteine <=> 2 L-Methionine (R11063, EC 2.1.1.10). Catalysed by homocysteine S-methyltransferase: mmuM (KAI36_05252).
meso-2,6-Diaminoheptanedioate <=> UDP-N-acetylmuramoyl-L-alanyl-gamma-D-glutamyl-meso-2,6-diaminopimelate. ATP + UDP-N-acetylmuramoyl-L-alanyl-D-glutamate + meso-2,6-Diaminoheptanedioate <=> ADP + Orthophosphate + UDP-N-acetylmuramoyl-L-alanyl-gamma-D-glutamyl-meso-2,6-diaminopimelate (R02788, EC 6.3.2.13). Catalysed by UDP-N-acetylmuramoyl-L-alanyl-D-glutamate--2,6-diaminopimelate ligase: murE (KAI36_03542).
UDP-N-acetylmuramoyl-L-alanyl-gamma-D-glutamyl-meso-2,6-diaminopimelate <=> UDP-N-acetylmuramoyl-L-alanyl-D-glutamyl-6-carboxy-L-lysyl-D-alanyl-D-alanine. ATP + UDP-N-acetylmuramoyl-L-alanyl-gamma-D-glutamyl-meso-2,6-diaminopimelate + D-Alanyl-D-alanine <=> ADP + Orthophosphate + UDP-N-acetylmuramoyl-L-alanyl-D-glutamyl-6-carboxy-L-lysyl-D-alanyl-D-alanine (R04617, EC 6.3.2.10). Catalysed by UDP-N-acetylmuramoyl-tripeptide--D-alanyl-D-alanine ligase: murF (KAI36_03541).
Undecaprenyl-diphospho-N-acetylmuramoyl-L-alanyl-D-glutamyl-meso-2,6-diaminopimeloyl-D-alanyl-D-alanine <=> Undecaprenyl-diphospho-N-acetylmuramoyl-(N-acetylglucosamine)-L-alanyl-D-glutamyl-meso-2,6-diaminopimeloyl-D-alanyl-D-alanine. Undecaprenyl-diphospho-N-acetylmuramoyl-L-alanyl-D-glutamyl-meso-2,6-diaminopimeloyl-D-alanyl-D-alanine + UDP-N-acetyl-alpha-D-glucosamine <=> Undecaprenyl-diphospho-N-acetylmuramoyl-(N-acetylglucosamine)-L-alanyl-D-glutamyl-meso-2,6-diaminopimeloyl-D-alanyl-D-alanine + UDP (R05032, EC 2.4.1.227). Catalysed by UDP-N-acetylglucosamine--N-acetylmuramyl-(pentapeptide) pyrophosphoryl-undecaprenol N-acetylglucosamine transferase: murG_1 (KAI36_00532), murG_2 (KAI36_03537).
Sucrose <=> D-Glucose + D-Fructose. Sucrose + H2O <=> D-Fructose + D-Glucose (R00801, EC 3.2.1.26). Catalysed by beta-fructofuranosidase: scrB_1 (KAI36_00290), scrB_2 (KAI36_01133), KAI36_02595, sacA_1 (KAI36_04414), sacA_2 (KAI36_04674).
D-Glucose <=> Sucrose. D-Glucose + Levan <=> Sucrose + Levan (R05140, EC 2.4.1.10). Catalysed by levansucrase: sacB (KAI36_00707).
Cellulose <=> Cellobiose. Cellulose + H2O <=> Cellulose + Cellobiose (R02886, EC 3.2.1.91). Catalysed by cellulose 1,4-beta-cellobiosidase: KAI36_01062.
Cellobiose <=> D-Glucose. Cellobiose + H2O <=> 2 D-Glucose (R00306, EC 3.2.1.21). Catalysed by beta-glucosidase: xyl3A_2; beta-glucosidase: bglB, bglA.
Cellobiose <=> D-Glucose 1-phosphate. Cellobiose + Orthophosphate <=> D-Glucose 1-phosphate + D-Glucose (R00952, EC 2.4.1.20). Catalysed by cellobiose phosphorylase: cbpA_1 (KAI36_02447).
Cellulose <=> Cellodextrin. Cellulose + H2O <=> Cellulose + Cellodextrin (R11307, EC 3.2.1.4). Catalysed by endoglucanase: KAI36_03904, celV (KAI36_03940).
Cellodextrin <=> Cellobiose. Cellodextrin + (n-2) H2O <=> (n-2) D-Glucose + Cellobiose (R02887, EC 3.2.1.21). Catalysed by beta-glucosidase: xyl3A_2; beta-glucosidase: bglB, bglA.
Cellodextrin <=> Cellobiose (R11308, EC 3.2.1.4, 3.2.1.91). Catalysed by endoglucanase: KAI36_03904, celV; cellulose 1,4-beta-cellobiosidase: KAI36_01062.
beta-D-Glucoside <=> D-Glucose. beta-D-Glucoside + H2O <=> D-Glucose + ROH (R03527, EC 3.2.1.21). Catalysed by beta-glucosidase: xyl3A_2; beta-glucosidase: bglB, bglA.
D-Glucuronolactone <=> D-Glucarate. D-Glucuronolactone + NAD+ + 2 H2O <=> D-Glucarate + NADH + H+ (R02957, EC 1.2.1.3). Catalysed by aldehyde dehydrogenase (NAD+): betB.
2,5-Dioxopentanoate <=> 2-Oxoglutarate. 2,5-Dioxopentanoate + NAD+ + H2O <=> 2-Oxoglutarate + NADH + H+ (R11768, EC 1.2.1.-). Catalysed by alpha-ketoglutaric semialdehyde dehydrogenase: aldHT (KAI36_01023).
L-Xylulose <=> L-Xylulose 1-phosphate. ATP + L-Xylulose <=> ADP + L-Xylulose 1-phosphate (R01902, EC 2.7.1.5). Catalysed by rhamnulokinase: rhaB_1 (KAI36_02299), rhaB_2 (KAI36_05247).
L-Xylulose 1-phosphate <=> Glycolaldehyde. L-Xylulose 1-phosphate <=> Glycerone phosphate + Glycolaldehyde (R01785, EC 4.1.2.19). Catalysed by rhamnulose-1-phosphate aldolase: rhaD (KAI36_05249).
L-Arabinose <=> L-Ribulose (R01761, EC 5.3.1.4). Catalysed by L-arabinose isomerase: araA (KAI36_05345).
O-Succinyl-L-homoserine <=> 2-Oxobutanoate. O-Succinyl-L-homoserine + H2O <=> 2-Oxobutanoate + Succinate + Ammonia (R00999, EC 2.5.1.48). Catalysed by cystathionine gamma-synthase: metI_4.
O-Succinyl-L-homoserine <=> L-Homocysteine. O-Succinyl-L-homoserine + Hydrogen sulfide <=> L-Homocysteine + Succinate (R01288, EC 2.5.1.48). Catalysed by cystathionine gamma-synthase: metI_4.
Indole-3-acetaldehyde <=> Indole-3-acetate. Indole-3-acetaldehyde + NAD+ + H2O <=> Indole-3-acetate + NADH + H+ (R02678, EC 1.2.1.3). Catalysed by aldehyde dehydrogenase (NAD+): betB.
(Indol-3-yl)acetamide <=> Indole-3-acetate. (Indol-3-yl)acetamide + H2O <=> Indole-3-acetate + Ammonia (R03096, EC 3.5.1.4). Catalysed by amidase: qrsL1.
3-Hydroxyanthranilate <=> Cinnavalininate. 2 3-Hydroxyanthranilate + 4 Oxygen <=> Cinnavalininate + 2 Superoxide + 2 Hydrogen peroxide + 2 H+ (R02670, EC 1.11.1.6). Catalysed by catalase: katA (KAI36_02765).
Nicotinate D-ribonucleotide <=> Nicotinate. Nicotinate D-ribonucleotide + Diphosphate + ADP + Orthophosphate <=> Nicotinate + 5-Phospho-alpha-D-ribose 1-diphosphate + ATP + H2O + H+ (R01724, EC 6.3.4.21). Catalysed by nicotinate phosphoribosyltransferase: pncB2 (KAI36_02116).
Nicotinate D-ribonucleotide <=> Deamino-NAD+. Deamino-NAD+ + H2O <=> AMP + Nicotinate D-ribonucleotide (R03004, EC 3.6.1.22). Catalysed by NAD+ diphosphatase: nudC (KAI36_00552).
Nicotinate D-ribonucleoside <=> Nicotinate. Nicotinate D-ribonucleoside + Orthophosphate <=> Nicotinate + alpha-D-Ribose 1-phosphate + H+ (R02295, EC 2.4.2.1). Catalysed by purine-nucleoside phosphorylase: deoD.
NAD+ <=> NADP+. ATP + NAD+ <=> ADP + NADP+ (R00104, EC 2.7.1.23). Catalysed by NAD+ kinase: ppnKA (KAI36_04376).
NAD+ <=> Nicotinamide. NAD+ + Histone N6-acetyl-L-lysine + H2O <=> Nicotinamide + Histone-L-lysine + O-Acetyl-ADP-ribose + H+ (R10633, EC 2.3.1.286). Catalysed by NAD-dependent protein deacetylase/lipoamidase: cobB (KAI36_04000).
NAD+ <=> Nicotinamide. NAD+ + Protein N6-acetyl-L-lysine + H2O <=> Nicotinamide + Protein lysine + O-Acetyl-ADP-ribose + H+ (R10634, EC 2.3.1.286). Catalysed by NAD-dependent protein deacetylase/lipoamidase: cobB.
dGDP <=> dGTP. dGTP + Pyruvate <=> dGDP + Phosphoenolpyruvate (R01858, EC 2.7.1.40). Catalysed by pyruvate kinase: pyk_1, pyk_2.
dCDP <=> dCMP. ATP + dCMP <=> ADP + dCDP (R01665, EC 2.7.4.25). Catalysed by CMP/dCMP kinase: cmk.
Links Enzyme N6-(lipoyl)lysine + 4-Methyl-2-oxopentanoate and [Dihydrolipoyllysine-residue (2-methylpropanoyl)transferase] S-(3-methylbutanoyl)dihydrolipoyllysine. 4-Methyl-2-oxopentanoate + Enzyme N6-(lipoyl)lysine <=> [Dihydrolipoyllysine-residue (2-methylpropanoyl)transferase] S-(3-methylbutanoyl)dihydrolipoyllysine + CO2 (R01702, EC 1.2.4.4). Catalysed by 2-oxoisovalerate dehydrogenase E1 component subunit alpha: bfmBAA; 2-oxoisovalerate dehydrogenase E1 component subunit beta: bfmBAB.
1,4-beta-D-Mannan <=> D-Mannose. 1,4-beta-D-Mannan + (n-1) H2O <=> n D-Mannose (R01332, EC 3.2.1.78). Catalysed by mannan endo-1,4-beta-mannosidase: manA (KAI36_03480).
L-Alanine <=> D-Alanine (R00401, EC 5.1.1.1). Catalysed by alanine racemase: alr (KAI36_01311).
2,3-Dihydroxytoluene <=> 2-Hydroxy-6-keto-2,4-heptadienoate. 2,3-Dihydroxytoluene + Oxygen <=> 2-Hydroxy-6-keto-2,4-heptadienoate (R04089, EC 1.13.11.2). Catalysed by catechol 2,3-dioxygenase: catE.
N(omega)-Hydroxyarginine <=> Nitric oxide. 2 N(omega)-Hydroxyarginine + Reduced flavodoxin + 2 Oxygen <=> 2 L-Citrulline + 2 Nitric oxide + Oxidized flavodoxin + 2 H2O (R11713, EC 1.14.14.47). Catalysed by nitric-oxide synthase, bacterial: nos (KAI36_05051).
4-Guanidinobutanamide <=> 4-Guanidinobutanoate. 4-Guanidinobutanamide + H2O <=> 4-Guanidinobutanoate + Ammonia (R03180, EC 3.5.1.4). Catalysed by amidase: qrsL1.
L-Arginine <=> N(omega)-Hydroxyarginine. 2 L-Arginine + 2 Reduced flavodoxin + 2 Oxygen <=> 2 N(omega)-Hydroxyarginine + 2 Oxidized flavodoxin + 2 H2O (R11712, EC 1.14.14.47). Catalysed by nitric-oxide synthase, bacterial: nos.
L-Citrulline <=> L-Arginine. 2 L-Arginine + 3 Reduced flavodoxin + 4 Oxygen <=> 2 L-Citrulline + 2 Nitric oxide + 3 Oxidized flavodoxin + 4 H2O (R11711, EC 1.14.14.47). Catalysed by nitric-oxide synthase, bacterial: nos.
Indole <=> L-Tryptophan. L-Serine + Indole <=> L-Tryptophan + H2O (R00674, EC 4.2.1.20). Catalysed by tryptophan synthase alpha chain: trpA.
Pyridoxamine phosphate <=> Pyridoxamine. ATP + Pyridoxamine <=> ADP + Pyridoxamine phosphate (R02493, EC 2.7.1.35). Catalysed by pyridoxine kinase: pdxK.
D-Gluconic acid <=> 6-Phospho-D-gluconate. ATP + D-Gluconic acid <=> ADP + 6-Phospho-D-gluconate (R01737, EC 2.7.1.12). Catalysed by gluconokinase: xylB_1 (KAI36_00467), xylB_3 (KAI36_05323).
2-Dehydro-3-deoxy-D-gluconate <=> (4S)-4,6-Dihydroxy-2,5-dioxohexanoate. 2-Dehydro-3-deoxy-D-gluconate + NAD+ <=> (4S)-4,6-Dihydroxy-2,5-dioxohexanoate + NADH + H+ (R01542, EC 1.1.1.127). Catalysed by 2-dehydro-3-deoxy-D-gluconate 5-dehydrogenase: kduD (KAI36_05099).
O-Phospho-L-serine <=> L-Cysteine. O-Phospho-L-serine + Hydrogen sulfide <=> L-Cysteine + Orthophosphate (R07274, EC 2.5.1.47). Catalysed by cysteine synthase: cysK_1, cysK_2.
Thymine <=> Thymidine. Thymidine + Orthophosphate <=> Thymine + 2-Deoxy-D-ribose 1-phosphate (R01570, EC 2.4.2.2). Catalysed by pyrimidine-nucleoside phosphorylase: pdp; purine/pyrimidine-nucleoside phosphorylase: ppnP.
Thymidine <=> dTMP. ATP + Thymidine <=> ADP + dTMP (R01567, EC 2.7.1.21). Catalysed by thymidine kinase: tdk (KAI36_03176).
dTTP <=> dTMP. dTTP + H2O <=> dTMP + Diphosphate (R11323, EC 3.6.1.-). Catalysed by nucleoside triphosphate pyrophosphatase: maf.
Biotin <=> Biotinyl-5'-AMP. ATP + Biotin <=> Diphosphate + Biotinyl-5'-AMP (R01074, EC 6.3.4.15). Catalysed by BirA family transcriptional regulator, biotin operon repressor / biotin---[acetyl-CoA-carboxylase] ligase: birA (KAI36_03065).
Biotinyl-5'-AMP <=> Holo-[carboxylase]. Biotinyl-5'-AMP + Apo-[carboxylase] <=> AMP + Holo-[carboxylase] (R05145, EC 6.3.4.15). Catalysed by BirA family transcriptional regulator, biotin operon repressor / biotin---[acetyl-CoA-carboxylase] ligase: birA.
Starch <=> Dextrin. Starch <=> Dextrin + Maltose (R02112, EC 3.2.1.133). Catalysed by cyclomaltodextrinase / maltogenic alpha-amylase / neopullulanase: KAI36_00456.
Cyclomaltodextrin <=> Maltodextrin. Cyclomaltodextrin + H2O <=> Maltodextrin (R03122, EC 3.2.1.54). Catalysed by cyclomaltodextrinase / maltogenic alpha-amylase / neopullulanase: KAI36_00456.
Maltodextrin <=> Maltose. Maltodextrin + H2O <=> Maltose (R11262, EC 3.2.1.133). Catalysed by cyclomaltodextrinase / maltogenic alpha-amylase / neopullulanase: KAI36_00456.
Maltose <=> D-Glucose. Maltose + Orthophosphate <=> D-Glucose + beta-D-Glucose 1-phosphate (R01555, EC 2.4.1.8). Catalysed by maltose phosphorylase: malP (KAI36_00255).
S-Adenosyl-L-homocysteine <=> S-Inosyl-L-homocysteine. S-Adenosyl-L-homocysteine + H2O <=> S-Inosyl-L-homocysteine + Ammonia (R00193, EC 3.5.4.28). Catalysed by 5-methylthioadenosine/S-adenosylhomocysteine deaminase: mtaD.
Tetrahydrobiopterin <=> 7,8-Dihydrobiopterin. Tetrahydrobiopterin + NADP+ <=> 7,8-Dihydrobiopterin + NADPH + H+ (R11765, EC 1.5.1.3). Catalysed by dihydrofolate reductase: dfrA.
Naringenin <=> Naringenin 7-O-beta-D-glucoside. Naringenin 7-O-beta-D-glucoside + H2O <=> Naringenin + beta-D-Glucose (R13081, EC 3.2.1.21). Catalysed by beta-glucosidase: xyl3A_2; beta-glucosidase: bglB, bglA.
(2S)-3-Sulfolactaldehyde <=> (S)-3-Sulfolactate. (2S)-3-Sulfolactaldehyde + NAD+ + H2O <=> (S)-3-Sulfolactate + NADH + H+ (R11677, EC 1.2.1.97). Catalysed by 3-sulfolactaldehyde dehydrogenase: gabD.
(S)-4-Hydroxymandelonitrile <=> Dhurrin. Dhurrin + H2O <=> (S)-4-Hydroxymandelonitrile + beta-D-Glucose (R10035, EC 3.2.1.21). Catalysed by beta-glucosidase: xyl3A_2; beta-glucosidase: bglB, bglA.
N-Acylsphingosine <=> Glucosylceramide. Glucosylceramide + H2O <=> D-Glucose + N-Acylsphingosine (R01498, EC 3.2.1.45). Catalysed by glucosylceramidase: KAI36_00945.
Reduced FMN <=> Prenylated FMNH2. Dimethylallyl phosphate + Reduced FMN <=> Prenylated FMNH2 + Orthophosphate (R11225, EC 2.5.1.129). Catalysed by flavin prenyltransferase: bsdB, ubiX.
L-Ribulose 5-phosphate <=> L-Ribulose. ATP + L-Ribulose <=> ADP + L-Ribulose 5-phosphate (R02439, EC 2.7.1.16). Catalysed by L-ribulokinase: araB.
D-Galacturonate <=> D-Galactaro-1,5-lactone. D-Galacturonate + NAD+ <=> D-Galactaro-1,5-lactone + NADH + H+ (R10841, EC 1.1.1.203). Catalysed by uronate dehydrogenase: udh (KAI36_03667).
Propanoate <=> Propanoyl-CoA. ATP + Propanoate + CoA <=> AMP + Diphosphate + Propanoyl-CoA (R00925, EC 6.2.1.1). Catalysed by acetyl-CoA synthetase: acsA_1, acsA_2.
Propanoate <=> Propanoyl-CoA. Acetyl-CoA + Propanoate <=> Acetate + Propanoyl-CoA (R00928, EC 2.8.3.1). Catalysed by propionate CoA-transferase: carA_1.
Propanoate <=> Propanoyl phosphate. ATP + Propanoate <=> ADP + Propanoyl phosphate (R01353, EC 2.7.2.1). Catalysed by acetate kinase: ackA.
D-Tagatose 6-phosphate <=> D-Tagatose 1,6-bisphosphate. D-Tagatose 6-phosphate + ATP <=> D-Tagatose 1,6-bisphosphate + ADP (R03236, EC 2.7.1.11, 2.7.1.144). Catalysed by 6-phosphofructokinase 1: pfkA; tagatose 6-phosphate kinase: lacC_2 (KAI36_04952).
D-Tagatose 6-phosphate <=> D-Tagatose 1,6-bisphosphate. CTP + D-Tagatose 6-phosphate <=> CDP + D-Tagatose 1,6-bisphosphate (R03237, EC 2.7.1.11). Catalysed by 6-phosphofructokinase 1: pfkA.
D-Tagatose 6-phosphate <=> D-Tagatose 1,6-bisphosphate. UTP + D-Tagatose 6-phosphate <=> UDP + D-Tagatose 1,6-bisphosphate (R03238, EC 2.7.1.11). Catalysed by 6-phosphofructokinase 1: pfkA.
D-Tagatose 6-phosphate <=> D-Tagatose 1,6-bisphosphate. ITP + D-Tagatose 6-phosphate <=> IDP + D-Tagatose 1,6-bisphosphate (R03239, EC 2.7.1.11). Catalysed by 6-phosphofructokinase 1: pfkA.
myo-Inositol 4-phosphate <=> myo-Inositol. myo-Inositol 4-phosphate + H2O <=> myo-Inositol + Orthophosphate (R01186, EC 3.1.3.25). Catalysed by myo-inositol-1(or 4)-monophosphatase: suhB.
